AGORA 1.03 Staphylococcus aureus subsp. aureus USA300_FPR3757, a genome-scale metabolic model of Staphylococcus aureus subsp. aureus USA300_FPR3757: subsystems with one or two reactions

1. Salicylate hydroxylase (EC 1.14.13.1)
   1-Hydroxy-2-naphthoate + 2 H+ + NADH + O2 ⇌ 1,2-Naphthalenediol + CO2 + H2O + NAD+  (cytosol)
   Genes: g.1556.peg.1577
2. salicylate,NADH:oxygen oxidoreductase (1-hydroxylating, decarboxylating)
   H+ + NADH + O2 + Salicylic acid, o-Hydroxybenzoic acid ⇌ Catechol + CO2 + H2O + NAD+  (cytosol)
   Genes: g.1556.peg.1577
Subsystem: Polycyclic aromatic hydrocarbon degradation

1. 4-oxalocrotonate tautomerase
   2-Hydroxymuconate ⇌ 4-Oxalocrotonate  (cytosol)
   Genes: g.1556.peg.70
Subsystem: Benzoate degradation

1. 4-Nitrophenyl phosphate phosphohydrolase
   4-nitrophenyl phosphate(2-) + H2O → H+ + phosphate + 4-Hydroxynitrobenzene, p-Nitrophenol  (cytosol)
   Genes: g.1556.peg.1906
Subsystem: Aminobenzoate degradation

1. 6-phospho-3-hexuloisomerase
   D-arabino-6-Phospho-hex-3-ulose ⇌ D-Fructose 6-phosphate  (cytosol)
   Genes: g.1556.peg.2749
Subsystem: Methane metabolism

1. glutamyl-tRNA reductase, EC 1.2.1.70
   L-Glutamyl-tRNA(Glu) + H+ + NADPH → L-Glutamate 1-semialdehyde + NADP+ + tRNA (Glu)  (cytosol)
   Genes: g.1556.peg.45
2. Glutamyl-tRNA synthetase, EC 6.1.1, 6.1.1.17, 6.1.1.24
   ATP + L-glutamate(1-) + tRNA (Glu) → AMP + L-Glutamyl-tRNA(Glu) + Diphosphate  (cytosol)
   Genes: g.1556.peg.2678
Subsystem: tRNA Charging

1. isochorismatase, EC 3.3.2.1
   H2O + Isochorismate → 2,3-Dihydro-2,3-dihydroxybenzoate + pyruvate  (cytosol)
   Genes: g.1556.peg.1202
Subsystem: Biosynthesis of siderophore group nonribosomal peptides

1. 3-deoxy-manno-octulosonate cytidylyltransferase, EC 2.7.7.38
   CTP + 3-Deoxy-D-manno-2-octulosonate → CMP-3-deoxy-D-manno-octulosonate + Diphosphate  (cytosol)
   Genes: g.1556.peg.155
Subsystem: Lipopolysaccharide biosynthesis

1. 3-Sulfoalanine Carboxy-Lyase, EC 4.1.1.15, 4.1.1.29
   L-cysteate(1-) + H+ → CO2 + Taurine  (cytosol)
   Genes: g.1556.peg.2594
Subsystem: Taurine and hypotaurine metabolism

1. Peroxidase (Multiple Substrates), EC 1.11.1.21, 1.11.1.6, 1.11.1.7
   Hydrogen peroxide + methanol → formaldehyde + 2 H2O  (cytosol)
   Genes: g.1556.peg.606
Subsystem: Miscellaneous

1. raffinose hydrolyzing enzyme, EC 3.2.1.26
   H2O + Raffinose → D-Fructose + Melibiose  (cytosol)
   Genes: g.1556.peg.1495
Subsystem: Plant polysaccharide degradation

1. Retinol Dehydrogenase (All-Trans), EC 1.1.1.1, 1.1.1.105
   NAD+ + All-trans-Retinol ⇌ H+ + NADH + All-trans-Retinal  (cytosol)
   Genes: g.1556.peg.2234 or g.1556.peg.460 or g.1556.peg.1097
Subsystem: Vitamin A metabolism

1. RE1944, EC 2.7.7.63, 6.3.1.20
   ATP + Lipoate ⇌ lipoyl-AMP(1-) + Diphosphate  (cytosol)
   Genes: g.1556.peg.299 or g.1556.peg.2107
Subsystem: Lipoate metabolism

1. Se-Adenosylselenohomocysteine Hydrolase, EC 3.3.1.1
   H2O + Se-Adenosylselenohomocysteine → Adenosine + Selenohomocysteine  (cytosol)
   Genes: g.1556.peg.1202
2. Selanocystathionine Beta-Synthase, EC 4.2.1.22
   Selenohomocysteine + L-serine → H2O + Selenocystathionine  (cytosol)
   Genes: g.1556.peg.2166
Subsystem: Selenoamino acid metabolism

1. Peptide-methionine thioredoxin-disulfide S-oxidoreductase
   H2O + Peptide-L-methionine + Oxidized thioredoxin ⇌ Peptide-L-methionine (R)-S-oxide + Reduced thioredoxin  (cytosol)
   Genes: g.1556.peg.934
Subsystem: Others

1. Thioredoxin reductase (EC 1.8.1.9)
   H+ + NADPH + Oxidized thioredoxin ⇌ NADP+ + Reduced thioredoxin  (cytosol)
   Genes: g.1556.peg.2709 or g.1556.peg.781 or g.1556.peg.1910
2. Thiosulfate thiol sulfurtransferase
   2 Reduced glutathione + thiosulfate(2-) ⇌ Oxidized glutathione + Hydrogen sulfide + Sulfite  (cytosol)
   Genes: g.1556.peg.959 or g.1556.peg.923
Subsystem: Sulfur metabolism

1. Alcohol Dehydrogenase Bile Acid Biosynthesis
   NAD+ + 5beta-cholestane-3alpha,7alpha,26-triol ⇌ H+ + NADH + 3alpha,7alpha-dihydroxy-5beta-cholestan-26-al  (cytosol)
   Genes: g.1556.peg.2234 or g.1556.peg.460 or g.1556.peg.1097
Subsystem: Bile acid synthesis